One subsystem of 1261637.0 (lanl/friendlyNets), a genome-scale metabolic model of Anaerostipes sp. 992a: 7 reactions and 4 genes.
The model file names no subsystems; reactions are grouped by the subsystem or pathway that their identifiers have in BiGG, VMH, KEGG or MetaCyc, so a group may be only a fragment of its pathway.

1. 2,5-Diamino-6-hydroxy-4-(5-phosphoribosylamino)-pyrimidine 2-aminohydrolase, EC 3.5.4.26
   2,5-Diamino-6-(5'-phosphoribosylamino)-4-pyrimidineone + H2O + H+ → 5-Amino-6--5-phosphoribosylaminouracil + NH3  (cytosol)
   Genes: WP_075669556.1

2. 5-amino-6-(5-phosphoribitylamino)uracil:NADP+ 1'-oxidoreductase, EC 1.1.1.193
   5-Amino-6--5-phosphoribitylaminouracil + NADP ⇌ NADPH + H+ + 5-Amino-6--5-phosphoribosylaminouracil  (cytosol)
   Genes: WP_075669556.1

3. 2,5-diamino-6-ribitylamino-4(3H)-pyrimidinone 5'-phosphate deaminase, EC 3.5.4.-
   2,5-diamino-6-ribitylamino-4(3H)-pyrimidinone 5'-phosphate + H2O + H+ → NH3 + 5-Amino-6--5-phosphoribitylaminouracil  (cytosol)
   Genes: WP_075669556.1

4. ATP:riboflavin 5'-phosphotransferase, EC 2.7.1.26
   Riboflavin + ATP → FMN + ADP + H+  (cytosol)
   Genes: WP_075669889.1

5. ATP:FMN adenylyltransferase, EC 2.7.7.2
   ATP + FMN → PPi + FAD  (cytosol)
   Genes: WP_075669889.1

6. 5-amino-6-(D-ribitylamino)uracil butanedionetransferase, EC 2.5.1.78
   4--1-D-Ribitylamino-5-aminouracil + 3-4-dihydroxy-2-butanone4-phosphate → 6-7-Dimethyl-8--1-D-ribityllumazine + 2 H2O + Phosphate + H+  (cytosol)
   Genes: WP_075669554.1

7. 6,7-Dimethyl-8-(1-D-ribityl)lumazine:6,7-dimethyl-8-(1-D-ribityl)lumazine 2,3-butanediyltransferase, EC 2.5.1.9
   H+ + 2 6-7-Dimethyl-8--1-D-ribityllumazine → Riboflavin + 4--1-D-Ribitylamino-5-aminouracil  (cytosol)
   Genes: WP_075669555.1

Genes: WP_075669889.1, WP_075669554.1, WP_075669555.1, WP_075669556.1

Subsystem: Riboflavin metabolism